Cardiolipin Biosynthesis CL(i-12:0/i-15:0/a-25:0/a-17:0)[rac] (PW412710)

Organism: Homo sapiens
Category: Metabolic

Reactions among these elements:
1. Dihydroxyacetone phosphate + NADH => Glycerol 3-phosphate + NAD; catalyst: Glycerol-3-phosphate dehydrogenase [NAD(+)], cytoplasmic (GPD1)
2. Isododecanoyl-CoA + Glycerol 3-phosphate => Coenzyme A + LysoPA(i-12:0/0:0); catalyst: Glycerol-3-phosphate acyltransferase (GPAM)
3. LysoPA(i-12:0/0:0) + Isopentadecanoyl-CoA => PA(i-12:0/i-15:0) + Coenzyme A; catalyst: 1-Acyl-sn-glycerol-3-phosphate acyltransferase epsilon (AGPAT5)
4. Cytidine triphosphate + PA(i-12:0/i-15:0) => Pyrophosphate + CDP-DG(i-12:0/i-15:0); catalyst: Phosphatidate cytidylyltransferase 2 (CDS2)
5. CDP-DG(i-12:0/i-15:0) + Glycerol 3-phosphate => PGP(i-12:0/i-15:0) + Cytidine monophosphate; catalyst: CDP-diacylglycerol--glycerol-3-phosphate 3-phosphatidyltransferase, mitochondrial (PGS1)

Proteins:
Glycerol-3-phosphate dehydrogenase [NAD(+)], cytoplasmic (GPD1, P21695); 1-Acyl-sn-glycerol-3-phosphate acyltransferase epsilon (AGPAT5, Q9NUQ2); Phosphatidate cytidylyltransferase 2 (CDS2, O95674); CDP-diacylglycerol--glycerol-3-phosphate 3-phosphatidyltransferase, mitochondrial (PGS1, Q32NB8); Phosphatidylglycerophosphatase and protein-tyrosine phosphatase 1 (PTPMT1, Q8WUK0); Cardiolipin synthase (CRLS1, Q9UJA2); Glycerol-3-phosphate acyltransferase

Genes in the diagram:
GPAM

Metabolites:
CDP-DG(a-25:0/a-17:0); CDP-DG(i-12:0/i-15:0); Coenzyme A; Cytidine monophosphate; Cytidine triphosphate; Dihydroxyacetone phosphate; Glycerol 3-phosphate; Hydrogen Ion; Isododecanoyl-CoA; Isopentadecanoyl-CoA; LysoPA(i-12:0/0:0); NAD; NADH; PA(i-12:0/i-15:0); PG(16:0/16:0); PGP(i-12:0/i-15:0); Phosphate; Pyrophosphate; Water

Summary:
Cardiolipin (CL) is an important component of the inner mitochondrial membrane where it constitutes about 20% of the total lipid composition. It is essential for the optimal function of numerous enzymes that are involved in mitochondrial energy metabolism (Wikipedia). Cardiolipin biosynthesis occurs mainly in the mitochondria, but there also exists an alternative synthesis route for CDP-diacylglycerol that takes place in the endoplasmic reticulum. This second route may supplement this pathway. All membrane-localized enzymes are coloured dark green in the image. First, dihydroxyacetone phosphate (or glycerone phosphate) from glycolysis is used by the cytosolic enzyme glycerol-3-phosphate dehydrogenase [NAD(+)] to synthesize sn-glycerol 3-phosphate. Second, the mitochondrial outer membrane enzyme glycerol-3-phosphate acyltransferase esterifies an acyl-group to the sn-1 position of sn-glycerol 3-phosphate to form 1-acyl-sn-glycerol 3-phosphate (lysophosphatidic acid or LPA). Third, the enzyme 1-acyl-sn-glycerol-3-phosphate acyltransferase converts LPA into phosphatidic acid (PA or 1,2-diacyl-sn-glycerol 3-phosphate) by esterifying an acyl-group to the sn-2 position of the glycerol backbone. PA is then transferred to the inner mitochondrial membrane to continue cardiolipin synthesis. Fourth, magnesium-dependent phosphatidate cytidylyltransferase catalyzes the conversion of PA into CDP-diacylglycerol. Fifth, CDP-diacylglycerol--glycerol-3-phosphate 3-phosphatidyltransferase synthesizes phosphatidylglycerophosphate (PGP). Sixth, phosphatidylglycerophosphatase and protein-tyrosine phosphatase dephosphorylates PGP to form phosphatidylglycerol (PG). Last, cardiolipin synthase catalyzes the synthesis of cardiolipin by transferring a phosphatidyl group from a second CDP-diacylglycerol to PG. It requires a divalent metal cation cofactor.

References:
PMID 16678169, PMID 21173190, PMID 22409430, PMID 16460752